One subsystem of Genome-scale model of Yarrowia lipolytica W29 (Wheeldon-Lab/iyali26_gem), a genome-scale metabolic model of Yarrowia lipolytica: 13 reactions and 12 genes.

- ATP + 2-deoxy-D-ribose -> H+_p+1 + ADP + 2-deoxy-D-ribose 5-phosphate in the cytoplasm. deoxyribokinase (EC 2.7.1.15), encoded by YALI1_B19576g [YALI1B19576g].
- ribose-5-phosphate + D-xylulose 5-phosphate <-> glyceraldehyde 3-phosphate + sedoheptulose 7-phosphate + 2 H+_p+1 in the cytoplasm. transketolase 1 (EC 2.2.1.1), encoded by COBRAProtein646 [YALI1E07744g].
- D-erythrose 4-phosphate + D-xylulose 5-phosphate <-> D-fructose 6-phosphate + glyceraldehyde 3-phosphate + 4 H+_p+1 in the cytoplasm. transketolase 2 (EC 2.2.1.1), encoded by COBRAProtein646 [YALI1E07744g].
- H+_p+1 + NADPH + 5-Keto-D-Gluconic Acid -> NADP(+) + D-gluconate in the cytoplasm. D-Gluconate:NADP+ 5-oxidoreductase, no gene assigned.
- ATP + D-gluconate -> ADP + 6-phospho-D-gluconate in the cytoplasm. ATP:D-Gluconate 6-phosphotransferase (EC 2.7.1.12), encoded by YALI1_F11199g [YALI1F11199g].
- NADP(+) + 6-phospho-D-gluconate -> NADPH + carbon dioxide + D-ribulose 5-phosphate in the cytoplasm. phosphogluconate dehydrogenase (EC 1.1.1.44), encoded by YALI1_B20462g [YALI1B20462g].
- D-ribulose 5-phosphate <-> ribose-5-phosphate in the cytoplasm. ribose-5-phosphate isomerase (EC 5.3.1.6), encoded by YALI1_B09025g [YALI1B09025g] or YALI1_F02518g [YALI1F02518g].
- D-ribulose 5-phosphate <-> D-xylulose 5-phosphate in the cytoplasm. ribulose 5-phosphate 3-epimerase (EC 5.1.3.1), encoded by YALI1_C16621g [YALI1C16621g].
- NADP(+) + D-glucose 6-phosphate -> H+_p+1 + NADPH + 6-O-phosphono-D-glucono-1,5-lactone in the cytoplasm. glucose 6-phosphate dehydrogenase (EC 1.1.1.49), encoded by YALI1_E26811g [YALI1E26811g].
- H2O + 6-O-phosphono-D-glucono-1,5-lactone -> H+_p+1 + 6-phospho-D-gluconate in the cytoplasm. 6-phosphogluconolactonase (EC 3.1.1.31), encoded by YALI1_C26276g [YALI1C26276g] or YALI1_E14505g [YALI1E14505g].
- glyceraldehyde 3-phosphate + sedoheptulose 7-phosphate <-> D-erythrose 4-phosphate + D-fructose 6-phosphate in the cytoplasm. transaldolase (EC 2.2.1.2), encoded by YALI1_F20914g [YALI1F20914g].
- ATP + sedoheptulose 7-phosphate -> H+_p+1 + ADP + sedoheptulose 1,7-bisphosphate in the cytoplasm. phosphofructokinase (s7p) (EC 2.7.1.11), encoded by YALI1_D20222g [YALI1D20222g].
- ATP + D-ribose -> H+_p+1 + ADP + ribose-5-phosphate in the cytoplasm. ribokinase (EC 2.7.1.15), encoded by YALI1_B19576g [YALI1B19576g].

Genes: YALI1_C26276g, YALI1_E14505g, YALI1_B19576g, YALI1_E26811g, YALI1_D20222g, YALI1_B20462g, YALI1_B09025g, YALI1_F02518g, YALI1_C16621g, YALI1_F20914g, COBRAProtein646, YALI1_F11199g

Subsystem: Pentose phosphate pathway